lgmodiMM904_NADcorrected_1127_MTHFDi (tlawrence3/Tasmanian-Devil): Exchange/demand reaction
Organism: Saccharomyces cerevisiae S288C
110 reactions.
The model file names no subsystems; reactions are grouped by the subsystem or pathway that their identifiers have in BiGG, VMH, KEGG or MetaCyc, so a group may be only a fragment of its pathway.

Boundary reactions, extracellular space, leaves the system: S 3 Methyl 2 oxopentanoate; 4_Aminobutanoate; 4_Aminobenzoate; L_Arabinitol; Acetate; Acetaldehyde; Adenosine; 2_Oxoglutarate; Allantoin; S Adenosyl L methionine; L_Arabinose; L_Asparagine; R R 2 3 Butanediol; Citrate; CO2; L_Cysteine; Cytidine; Deoxyadenosine; Deoxycytidine; Dodecanoate n C120; Deoxyguanosine; Deoxyinosine; dTTP; Deoxyuridine; Ethanolamine; Ethanol; Formate; D_Fructose; Fumarate; D_Galactose; D_Galacturonate; Glycolaldehyde; L_Glutamine; Glycerol; Oxidized_glutathione; Reduced_glutathione; Guanine; Hexadecanoate n C160; Hypoxanthine; myo_Inositol; Inosine; D_Lactate; L_Lactate; Lanosterol; L_Malate; Maltose; D_Mannose; Melibiose; Nicotinamide adenine dinucleotide phosphate; NMN; Oxaloacetate; octadecanoate n C180; octadecenoate n C181; Ornithine; Adenosine 3 5 bisphosphate; Putrescine; Pyruvate; D_Ribose; D_Sorbitol; L_Sorbitol; Sulfite; Spermidine; Spermine; L_Sorbose; Succinate; Sucrose; Thiamin_monophosphate; Thymine; Thymidine; Trehalose; tetradecanoate n C140; Uracil; Urea; Xanthine; D_Xylose; Xylitol.

Boundary reactions, extracellular space, both ways: Adenine; L_Alanine; L_Arginine; L_Aspartate; Choline; Cytosine; Fe2; L_Glutamate; Glycine; Guanosine; H2O; H; L_Histidine; L_Isoleucine; L_Leucine; L_Lysine; L_Methionine; Nicotinate; Ammonium; O2; L_Phenylalanine; Phosphate; R Pantothenate; L_Proline; Riboflavin; L_Serine; Sulfate; Thiamin; L_Threonine; L_Tryptophan; L_Tyrosine; Uridine; L_Valine; Xanthosine.